A KEGG organism pathway
Organism: Trypanosoma brucei gambiense (Eukaryotes > Protists > Euglenozoa > Kinetoplasts)
The steps and any description are KEGG's general ones. This genome's genes are matched to them by orthology.

Reactions:
Palmitoyl-CoA => 3-Oxostearoyl-CoA + CO2 + CoA. Malonyl-CoA + Palmitoyl-CoA <=> 3-Oxostearoyl-CoA + CoA + CO2 (R07758, EC 2.3.1.199). Catalysed by elongation of very long chain fatty acids protein 6: TbgDal_VII4670, TbgDal_VII4680, TbgDal_VII4690.
3-Oxostearoyl-CoA + NADPH + H+ => NADP+ + 3-Hydroxyoctadecanoyl-CoA. 3-Oxostearoyl-CoA + NADPH + H+ <=> 3-Hydroxyoctadecanoyl-CoA + NADP+ (R07759, EC 1.1.1.330). Catalysed by 17beta-estradiol 17-dehydrogenase / very-long-chain 3-oxoacyl-CoA reductase: TbgDal_V1680.
3-Hydroxyoctadecanoyl-CoA => (2E)-Octadecenoyl-CoA. 3-Hydroxyoctadecanoyl-CoA <=> (2E)-Octadecenoyl-CoA + H2O (R07760, EC 4.2.1.134). Catalysed by very-long-chain (3R)-3-hydroxyacyl-CoA dehydratase: TbgDal_X12870.
NADPH + H+ + (2E)-Octadecenoyl-CoA => Stearoyl-CoA. (2E)-Octadecenoyl-CoA + NADPH + H+ <=> Stearoyl-CoA + NADP+ (R07761, EC 1.3.1.93). Catalysed by very-long-chain enoyl-CoA reductase: TbgDal_III1700.
Stearoyl-CoA => Oleoyl-CoA. Stearoyl-CoA + 2 Ferrocytochrome b5 + Oxygen + 2 H+ <=> Oleoyl-CoA + 2 Ferricytochrome b5 + 2 H2O (R02222, EC 1.14.19.1). Catalysed by stearoyl-CoA desaturase (Delta-9 desaturase): TbgDal_VIII6000.
Links Oleoyl-CoA and Linoleoyl-CoA. Oleoyl-CoA + 2 Ferrocytochrome b5 + Oxygen + 2 H+ <=> Linoleoyl-CoA + 2 Ferricytochrome b5 + 2 H2O (R11043, EC 1.14.19.6). Catalysed by omega-6 fatty acid desaturase / acyl-lipid omega-6 desaturase (Delta-12 desaturase): TbgDal_II1450.
Palmitoyl-CoA => Palmitoleoyl-CoA. Palmitoyl-CoA + 2 Ferrocytochrome b5 + Oxygen + 2 H+ <=> Palmitoleoyl-CoA + 2 Ferricytochrome b5 + 2 H2O (R12173, EC 1.14.19.1). Catalysed by stearoyl-CoA desaturase (Delta-9 desaturase): TbgDal_VIII6000.

This pathway is Biosynthesis of unsaturated fatty acids - Trypanosoma brucei gambiense.
KEGG pathway tbg01040
Class: Metabolism > Lipid metabolism

Modules complete in this genome:
Fatty acid elongation in endoplasmic reticulum (M00415)
